One subsystem of Hyphomicrobium-nitrativorans (paromita98/RECONSTRUCTION-OF-GENOME-SCALE-METABOLIC-MODEL), a genome-scale metabolic model of Hyphomicrobium nitrativorans: 3 reactions and 3 genes.

- ATP + L-Aspartate <-> ADP + 4-Phospho-L-aspartate in the cytosol. ATP:L-aspartate 4-phosphotransferase (EC 2.7.2.4), encoded by NC_022997_1_684610_685845.
- Phosphate + NADP + L-Aspartate4-semialdehyde <-> H+ + NADPH + 4-Phospho-L-aspartate in the cytosol. L-Aspartate-4-semialdehyde:NADP+ oxidoreductase (phosphorylating) (EC 1.2.1.11), encoded by NC_022997_1_432907_433902.
- Pyruvate + L-Aspartate4-semialdehyde -> H+ + H2O + (2S,4S)-4-Hydroxy-2,3,4,5-tetrahydrodipicolinate in the cytosol. L-Aspartate-4-semialdehyde hydro-lyase (adding pyruvate and cyclizing) (EC 4.3.3.7, 4.2.1.52), encoded by NC_022997_1_3234098_3233226.

Subsystem: dipicolinate biosynthesis